Central Metabolism in an organism or community that the file does not name
Subsystem of SRR9206169.asm1 (Gibbons-Lab/2021_microbiome_course_data), a genome-scale metabolic model of an organism or community that the file does not name. It holds 8 reactions and 12 genes.
The model file names no subsystems; reactions are grouped by the subsystem or pathway that their identifiers have in BiGG, VMH, KEGG or MetaCyc, so a group may be only a fragment of its pathway.

1. 1,3-propanediol dehydrogenase, EC 1.1.1.202
   3-Hydroxypropanal + H+ + NADH <-> 1,3-Propanediol + NAD+  (cytosol)
   Genes: k141_31_27

2. Glycerol-3-phosphate dehydrogenase (FAD), EC 1.1.5.3, 1.1.99.5
   FAD + Glycerol 3-phosphate <-> Dihydroxyacetone phosphate + FADH2  (cytosol)
   Genes: k141_25_10

3. Isobutyryl-CoA mutase, EC 5.4.99.13
   Butanoyl-CoA <-> Isobutyryl-CoA  (cytosol)
   Genes: k141_25_112

4. Inositol 2-dehydrogenase, EC 1.1.1.18
   Myo-Inositol + NAD+ -> 2-Inosose + H+ + NADH  (cytosol)
   Genes: k141_14_46 or k141_76_230 or k141_76_232

5. 3-oxoacid CoA-transferase (Succinyl-CoA: acetoacetate), EC 2.8.3.5
   Acetoacetate + Succinyl-CoA <-> Acetoacetyl-CoA + Succinate  (cytosol)
   Genes: k141_38_88 or k141_40_4

6. Fumarate reductase / succinate dehydrogenase (irreversible) (periplasmic, membrane potential dissipating)
   2 H+ [periplasm] + Menaquinone 8 [cytosol] + Succinate [cytosol] -> Fumarate [cytosol] + 2 H+ [cytosol] + Menaquinol 8 [cytosol]
   Genes: k141_15_120 and k141_15_121 and k141_15_122

7. Pyruvate,phosphate dikinase., EC 2.7.9.1
   ATP + Phosphate + Pyruvate -> AMP + H+ + Phosphoenolpyruvate + Diphosphate  (cytosol)
   Genes: k141_5_2

8. Vinylacetyl-CoA Delta-isomerase, EC 5.3.3.3
   Vinylacetyl-CoA <-> Crotonoyl-CoA  (cytosol)